Oxidative phosphorylation in Yarrowia lipolytica CLIB122
Subsystem of blankName (SysBioChalmers/Yarrowia_Multifactor), a genome-scale metabolic model of Yarrowia lipolytica CLIB122. It holds 13 reactions and 41 genes.

- diphosphate + H2O + 0.035078 prot_Q6CC75 → H+_p+1 + 2 phosphate in the cytoplasm. inorganic diphosphatase, encoded by YALI0C11803g.
- 4 H+_p+1 [cytoplasm] + ADP [mitochondrion] + phosphate [mitochondrion] → H2O [mitochondrion] + 3 H+_p+1 [mitochondrion] + ATP [mitochondrion]. ATP synthase, encoded by NP_075432 and NP_075433 and NP_075437 and YALI0F03179g and YALI0F02893g and YALI0D22022g and YALI0D12584g and YALI0D11814g and YALI0B06831g and YALI0F04774g and YALI0B03982g and YALI0D17490g and YALI0F20306g and YALI0E32164g.
- 2 H+_p+1 [mitochondrion] + 4 ferrocytochrome c [mitochondrion] + oxygen [mitochondrion] → 2 H+_p+1 [cytoplasm] + 4 ferricytochrome c [mitochondrion] + 2 H2O [mitochondrion]. ferrocytochrome-c:oxygen oxidoreductase, encoded by YALI0D18568g and NP_075438 and NP_075434 and YALI0F04114g and YALI0E19723g and YALI0F03201g and YALI0E10144g and YALI0E16709g and YALI0F04103g and YALI0E12628g and YALI0D09273g and YALI0F03567g.
- 4 H+_p+1 [cytoplasm] + ADP [mitochondrion] + phosphate [mitochondrion] + 0.299827 prot_B5FVB8 [cytoplasm] → H2O [mitochondrion] + 3 H+_p+1 [mitochondrion] + ATP [mitochondrion]. ATP synthase, encoded by YALI0B21527g.
- 2 ferricytochrome c [mitochondrion] + 1.5 H+_p+1 [mitochondrion] + ubiquinol-6 [mitochondrion] → 1.5 H+_p+1 [cytoplasm] + 2 ferrocytochrome c [mitochondrion] + ubiquinone-6 [mitochondrion]. ferrocytochrome-c:oxygen oxidoreductase, encoded by NP_075443 and YALI0A14806g and YALI0E34037g and YALI0A02915g and YALI0F24673g and YALI0B01540g and YALI0C12210g and YALI0F01771g and YALI0A17468g and YALI0F08613g and YALI0D09273g.
- H+_p+1 [cytoplasm] + NADH [cytoplasm] + ubiquinone-6 [mitochondrion] + 7.44894 prot_F2Z699 [cytoplasm] → NAD [cytoplasm] + ubiquinol-6 [mitochondrion]. NADH dehydrogenase, cytosolic/mitochondrial, encoded by YALI0F25135g.
- 2 ferrocytochrome c [mitochondrion] + hydrogen peroxide [mitochondrion] + 0.00522861 prot_Q6C0Z6 [cytoplasm] + 0.00166097 prot_Q6C9Q0 [cytoplasm] → 2 ferricytochrome c [mitochondrion] + 2 H2O [mitochondrion]. ferrocytochrome-c:hydrogen-peroxide oxidoreductase, encoded by YALI0D09273g and YALI0F20504g.
- H+_p+1 [mitochondrion] + NADH [mitochondrion] + ubiquinone-6 [mitochondrion] + 7.44894 prot_F2Z699 [cytoplasm] → NAD [mitochondrion] + ubiquinol-6 [mitochondrion]. NADH:ubiquinone oxidoreductase, encoded by YALI0F25135g. Closed in the default model.
- 5 H+_p+1 [mitochondrion] + NADH [mitochondrion] + ubiquinone-6 [mitochondrion] → 4 H+_p+1 [cytoplasm] + NAD [mitochondrion] + ubiquinol-6 [mitochondrion]. NADH dehydrogenase (complex I), no gene assigned.
- diphosphate + H2O + 0.0343376 prot_Q6C1T4 → H+_p+1 + 2 phosphate in the cytoplasm. inorganic diphosphatase, encoded by YALI0F13541g.
- diphosphate [mitochondrion] + H2O [mitochondrion] + 0.035078 prot_Q6CC75 [cytoplasm] → H+_p+1 [mitochondrion] + 2 phosphate [mitochondrion]. inorganic diphosphatase, encoded by YALI0C11803g.
- diphosphate [mitochondrion] + H2O [mitochondrion] + 0.0343376 prot_Q6C1T4 [cytoplasm] → H+_p+1 [mitochondrion] + 2 phosphate [mitochondrion]. inorganic diphosphatase, encoded by YALI0F13541g.
- ubiquinone-6 + FADH2 → ubiquinol-6 + FAD in the mitochondrion. FAD:ubiquinone oxidoreductase, no gene assigned.

Genes: NP_075432, NP_075433, NP_075437, YALI0F03179g, YALI0F02893g, YALI0D22022g, YALI0D12584g, YALI0D11814g, YALI0B06831g, YALI0F04774g, YALI0B03982g, YALI0D17490g, YALI0F20306g, YALI0E32164g, YALI0B21527g, YALI0D09273g, YALI0F20504g, YALI0D18568g, NP_075438, NP_075434, YALI0F04114g, YALI0E19723g, YALI0F03201g, YALI0E10144g, YALI0E16709g, YALI0F04103g, YALI0E12628g, YALI0F03567g, NP_075443, YALI0A14806g, YALI0E34037g, YALI0A02915g, YALI0F24673g, YALI0B01540g, YALI0C12210g, YALI0F01771g, YALI0A17468g, YALI0F08613g, YALI0C11803g, YALI0F13541g, YALI0F25135g